One subsystem of Generated from BioCyc Pathway/Genome Database (SystemsBioinformatics/pub-data), a genome-scale metabolic model of Pseudomonas putida KT2440: 4 reactions and 3 genes.
The model file names no subsystems; reactions are grouped by the subsystem or pathway that their identifiers have in BiGG, VMH, KEGG or MetaCyc, so a group may be only a fragment of its pathway.

1. PHOSMANMUT-RXN-MANNOSE-1P//MANNOSE-6P.23., EC 5.4.2.8
   alpha-D-mannopyranose 6-phosphate → alpha-D-mannose 1-phosphate  (CCO-CYTOSOL)
   Genes: (PP_1777) or (PP_5288)
   Note: BIOCYC: PHOSMANMUT-RXN

2. 2.7.7.13-RXN
   alpha-D-mannose 1-phosphate + GTP + H+ → GDP-alpha-D-mannose + diphosphate  (CCO-CYTOSOL)
   Genes: PP_1277
   Note: BIOCYC: 2.7.7.13-RXN

3. PHOSMANMUT-RXN-MANNOSE-1P//CPD-15711.22., EC 5.4.2.8
   beta-D-mannopyranose 6-phosphate → alpha-D-mannose 1-phosphate  (CCO-CYTOSOL)
   Genes: (PP_1777) or (PP_5288)
   Note: BIOCYC: PHOSMANMUT-RXN

4. D-Mannose 6-phosphate 1,6-phosphomutase, EC 5.4.2.8
   D-mannopyranose 6-phosphate → alpha-D-mannose 1-phosphate  (CCO-CYTOSOL)
   Genes: (PP_1777) or (PP_5288)
   Note: BIOCYC: PHOSMANMUT-RXN

Subsystem: GDP-mannose biosynthesis